1033739.3 (emmamglass/ProbioticsAndWomensHealth): Lysine degradation
Organism: Kurthia massiliensis
3 reactions and 3 genes.
The model file names no subsystems; reactions are grouped by the subsystem or pathway that their identifiers have in BiGG, VMH, KEGG or MetaCyc, so a group may be only a fragment of its pathway.
Gene identifiers with a prefix, such as ade:Adeh_1486, appear to be sequence matches in KEGG and can belong to other species.

- L-3-Aminobutyryl-CoA => NH3 + Crotonyl-CoA in the cytosol. L-3-Aminobutyryl-CoA ammonia-lyase (EC 4.3.1.14), encoded by ade:Adeh_1486.
- D-Lysine + 2-Oxo acid <=> 2-Oxo-6-aminocaproate + D-Amino acid in the cytosol. D-Lysine:2-oxocarboxylate aminotransferase (EC 2.6.1.21), encoded by kzo:NCTC404_02909.
- 5-Oxopentanoate + H2O + NAD <=> Glutarate + NADH + 2 H+ in the cytosol. glutarate-semialdehyde:NAD+ oxidoreductase (EC 1.2.1.20), encoded by jeh:EJN90_10535.